Exchange/demand reaction in an organism or community that the file does not name
Subsystem of curated_model_2017_09_19_13:35:42 (gulermalaria/iPfal17_curation), a genome-scale metabolic model of an organism or community that the file does not name. It holds 83 reactions.
The model file names no subsystems; reactions are grouped by the subsystem or pathway that their identifiers have in BiGG, VMH, KEGG or MetaCyc, so a group may be only a fragment of its pathway.

Boundary reactions, extracellular, both ways: 4_Aminobutanoate; Acetate; Acetaldehyde; Adenine; Adenosine; 2_Oxoglutarate; L_Alanine; L_Arginine; L_Asparagine; L_Aspartate; Choline; Citrate; CO2; L_Cysteine; Cytidine; Deoxyadenosine; Deoxycytidine; Dodecanoate n C120; Deoxyguanosine; Deoxyinosine; Deoxyuridine; Ethanolamine; Fe2; Formate; D_Fructose; Fumarate; D Glucose 6 phosphate; D_Glucosamine; L_Glutamine; L_Glutamate; Glycine; Glycerol; Guanosine; Oxidized_glutathione; Reduced_glutathione; Guanine; H; H2O; Hydrogen_peroxide; Hexadecanoate n C160; L_Histidine; Hypoxanthine; L_Isoleucine; myo_Inositol; Inosine; D_Lactate; L_Leucine; L_Lysine; L_Malate; Maltose; D_Mannose; L_Methionine; Nicotinate; Ammonium; Nitric_oxide; Nitrite; Nitrate; O2; octadecanoate n C180; octadecenoate n C181; Ornithine; L_Phenylalanine; Phosphate; R_Pantothenate; L_Proline; Putrescine; D_Sorbitol; L_Serine; Sulfate; Spermidine; Succinate; Thiamin; L_Threonine; L_Tryptophan; tetradecanoate n C140; L_Tyrosine; Uracil; Urea; Uridine; L_Valine; Xanthine; Xanthosine.
Boundary reactions, extracellular, enters the system: Pyruvate.